One subsystem of AGORA2 Staphylococcus aureus M1199, a genome-scale metabolic model of Staphylococcus aureus M1199, version 2.01: 22 reactions and 26 genes.

reaction | equation | compartment | EC | gene rule | PMID
aldehyde dehydrogenase (aminoacetaldehyde, nad[c]) | Aminoacetaldehyde + H2O + NAD+ ⇌ Glycine + 2 H+ + NADH | cytosol | 1.2.1.3 | U75_RS05580 or U75_RS06470 | -
acetoin dehydrogenase | (R)-Acetoin + NAD+ → Diacetyl + H+ + NADH | cytosol | 1.1.1.5 | U75_RS10280 | -
2-Oxogluterate synthase | CO2 + NADH + Succinyl-CoA → 2-Oxoglutarate + CoA + NAD+ | cytosol | 1.2.4.2, 1.8.1.4, 2.3.1.61 | U75_RS16605 or U75_RS16600 | -
alcohol dehydrogenase (glycerol) | D-Glyceraldehyde + H+ + NADH ⇌ Glycerol + NAD+ | cytosol | 1.1.1.1 | U75_RS12590 or U75_RS10390 | -
Dihydroxyacetone phosphotransferase | glycerone + Phosphoenolpyruvate → Dihydroxyacetone phosphate + Pyruvate | cytosol | 2.7.1.121 | U75_RS12810 or U75_RS12810 or U75_RS12805 or U75_RS12800 | -
D-Lactate Dehydrogenase | D-lactate + NAD+ ⇌ H+ + NADH + Pyruvate | cytosol | 1.1.1.28 | U75_RS08795 or U75_RS08975 | -
pyruvate formate lyase | CoA + Pyruvate → Acetyl-CoA + Formate | cytosol | 2.3.1.54 | U75_RS10765 or U75_RS10770 | -
acetaldehyde dehydrogenase (acetylating) | Acetaldehyde + CoA + NAD+ ⇌ Acetyl-CoA + H+ + NADH | cytosol | 1.2.1.10 | U75_RS10390 | -
Acetyl-CoA:carbon-dioxide ligase (ADP-forming) | Acetyl-CoA + Carboxybiotin-carboxyl-carrier protein → Holocarboxylase (biotin covalent bound to Lys residue of apoC) + Malonyl-CoA | cytosol | 6.4.1.2 | U75_RS04320 and U75_RS04325 | -
phosphotransacetylase | Acetyl-CoA + phosphate ⇌ Acetyl phosphate + CoA | cytosol | 2.3.1.8 | U75_RS12505 | -
acetate kinase | Acetate + ATP ⇌ Acetyl phosphate + ADP | cytosol | 2.7.2.1 | U75_RS04375 | -
acylphosphatase (2) | Acetyl phosphate + H2O → Acetate + H+ + phosphate | cytosol | 3.6.1.7 | U75_RS16560 | -
pyruvate oxidase | H2O + Pyruvate + Ubiquinone-8 → Acetate + CO2 + Ubiquinol-8 | cytosol | 1.2.2.2 | U75_RS08875 or U75_RS08875 | -
pyruvate decarboxylase | H+ + Pyruvate → Acetaldehyde + CO2 | cytosol | 4.1.1.1 | U75_RS10585 | -
Hydroxyacylglutathione Hydrolase | H2O + (R)-S-lactoylglutathionate(1-) → Reduced glutathione + H+ + D-lactate | cytosol | 3.1.2.6 | U75_RS17255 | -
D-Lactate dehydrogenase irreversible | 2 Ferricytochrome c + D-lactate → 2 Ferrocytochrome C + 2 H+ + Pyruvate | cytosol | 1.1.2.4, 1.1.2.5 | U75_RS08975 or U75_RS08795 | -
D-lactate dehydrogenase | D-lactate + Ubiquinone-8 → Pyruvate + Ubiquinol-8 | cytosol | 1.1.2.4 | U75_RS08975 or U75_RS08795 | -
Lactaldehyde Dehydrogenase | H2O + (S)-lactaldehyde + NAD+ → 2 H+ + L-lactate + NADH | cytosol | 1.2.1.22 | U75_RS10485 | -
L-Lactate dehydrogenase, irreversible | 2 Ferricytochrome c + L-lactate → 2 Ferrocytochrome C + 2 H+ + Pyruvate | cytosol | - | U75_RS10840 or U75_RS09185 | -
L-Lactate dehydrogenase (ubiquinone) | L-lactate + Ubiquinone-8 → Pyruvate + Ubiquinol-8 | cytosol | 1.1.2.3 | U75_RS10840 or U75_RS09185 | -
L-Lactate dehydrogenase (menaquinone) | L-lactate + Menaquinone 8 → Menaquinol 8 + Pyruvate | cytosol | 1.1.2.3 | U75_RS10840 or U75_RS09185 | -
Malic Enzyme (NADP) | L-malate + NADP+ → CO2 + NADPH + Pyruvate | cytosol | 1.1.1.40 | U75_RS04330 | -

Genes: U75_RS05580, U75_RS06470, U75_RS10390, U75_RS04320, U75_RS04325, U75_RS04375, U75_RS10280, U75_RS16560, U75_RS16605, U75_RS16600, U75_RS12590, U75_RS12810, U75_RS12805, U75_RS12800, U75_RS08975, U75_RS08795, U75_RS17255, U75_RS10485, U75_RS10840, U75_RS09185, U75_RS04330, U75_RS10765, U75_RS10770, U75_RS08875, U75_RS12505, U75_RS10585

Subsystem: Pyruvate metabolism